Glycerolipid metabolism in an organism or community that the file does not name
Subsystem of target_model_Cluster19_t1pks (kaist-sbml/gem), a genome-scale metabolic model of an organism or community that the file does not name. It holds 5 reactions and 12 genes.

1. Digalactosyl-diacylglycerol galactohydrolase (R04470)
   H2O + Digalactosyl-diacylglycerol <=> D-Galactose + 1,2-Diacyl-3-beta-D-galactosyl-sn-glycerol  (cytoplasm)
   Genes: SAP1_RS07870 or SAP1_RS08725 or SAP1_RS05935 or SAP1_RS37435

2. triacylglycerol acylhydrolase (R02250)
   H2O + a triacylglycerol <=> Fatty + 1,2-diacyl-sn-glycerol + H+  (cytoplasm)
   Genes: SAP1_RS17960 or SAP1_RS36510 or SAP1_RS33805 or SAP1_RS30210

3. ATP:1,2-diacylglycerol 3-phosphotransferase (R02240)
   Phosphatidate + H+ + ADP <=> 1,2-diacyl-sn-glycerol + ATP  (cytoplasm)
   Genes: SAP1_RS11940 or SAP1_RS15710

4. 1,2-diacyl-sn-glycerol acylhydrolase (R02687)
   1-Acylglycerol + Fatty <=> 1,2-diacyl-sn-glycerol + H2O  (cytoplasm)
   Genes: SAP1_RS17960 or SAP1_RS36510 or SAP1_RS33805 or SAP1_RS30210

5. 1,2-diacyl-sn-glycerol 3-phosphate phosphohydrolase (R02239)
   1,2-diacyl-sn-glycerol + Phosphate <=> H2O + Phosphatidate  (cytoplasm)
   Genes: SAP1_RS09945 or SAP1_RS38560